One subsystem of EMBL GEMs Peptoniphilus harei ACS 146 V Sch2b, a genome-scale metabolic model of Peptoniphilus harei ACS 146 V Sch2b: 4 reactions.
The model file names no subsystems; reactions are grouped by the subsystem or pathway that their identifiers have in BiGG, VMH, KEGG or MetaCyc, so a group may be only a fragment of its pathway.

- H+ + NADPH + O2 + Palmitoyl-CoA (n-C16:0CoA) → 2 H2O + Hexadecenoyl-CoA (n-C16:1CoA) + NADP+ in the cytosol. Palmitoyl CoA desaturase  n C160CoA   n C161CoA (EC 1.14.19.1), no gene assigned.
- H+ + NADPH + O2 + Stearoyl-CoA (n-C18:0CoA) → 2 H2O + NADP+ + Octadecenoyl-CoA (n-C18:1CoA) in the cytosol. Stearoyl CoA desaturase  n C180CoA   n C181CoA (EC 1.14.19.1), no gene assigned.
- ATP + 8 CoA + 7 FAD + 7 H2O + Hexadecanoate (n-C16:0) + 7 NAD+ → 8 Acetyl-CoA + AMP + 7 FADH2 + 7 H+ + 7 NADH + Diphosphate in the cytosol. Fatty acid oxidation (n-C16:0), no gene assigned.
- 3 H+ + Malonyl-CoA + 2 NADPH + Octadecanoate (n-C18:0) → CO2 + CoA + H2O + 2 NADP+ + Arachidic acid in the cytosol. FAS200, no gene assigned.

Subsystem: Fatty Acid Metabolism